One subsystem of SRR9222247.asm1 (Gibbons-Lab/2021_microbiome_course_data), a genome-scale metabolic model of an organism or community that the file does not name: 12 reactions and 10 genes.
The model file names no subsystems; reactions are grouped by the subsystem or pathway that their identifiers have in BiGG, VMH, KEGG or MetaCyc, so a group may be only a fragment of its pathway.

reaction | equation | compartment | EC | gene rule | PMID
DGTP:pyruvate 2-O-phosphotransferase, cytosol | DGDP + H+ + Phosphoenolpyruvate => DGTP + Pyruvate | cytosol | 2.7.1.40 | k79_71_83 | -
ANTDR | ATP + Reduced FMN => DATP + FMN C17H19N4O9P + H2O | cytosol | - | k79_46_87 | -
AP3S | ADP + ATP + 4 H+ => P1,P3-Bis(5-adenosyl) triphosphate + Diphosphate | cytosol | - | k79_34_18 | -
TPHAP | H2O + P1,P3-Bis(5-adenosyl) triphosphate => ADP + AMP + 5 H+ | cytosol | - | - | -
Deoxyadenosine kinase | ATP + Deoxyadenosine => ADP + DAMP + H+ | cytosol | 2.7.1.145, 2.7.1.74, 2.7.1.76 | k79_6_5 or k79_75_161 | -
Deoxyguanosine kinase | ATP + Deoxyguanosine => ADP + DGMP + H+ | cytosol | 2.7.1.113, 2.7.1.145, 2.7.1.74 | k79_63_10 or k79_6_6 or k79_75_161 | -
GDPDPKE | ATP + GTP + 6 H+ => AMP + PppGpp | cytosol | - | k79_63_91 or k79_93_68 | -
GDTPR | H2O + PppGpp => 8 H+ + Phosphate + Guanosine 3',5'-bis(diphosphate) | cytosol | - | k79_46_33 or k79_93_68 | -
PPGPPDPE | H2O + PppGpp => GTP + 7 H+ + Diphosphate | cytosol | - | k79_63_91 | -
R1PI | 2-Deoxy-D-ribose 1-phosphate + 2 H+ <=> 2-deoxy-alpha-D-ribose 1-phosphate | cytosol | - | - | -
RNTR2_2 | Reduced FMN + GTP => DGTP + FMN C17H19N4O9P + H2O | cytosol | - | k79_46_87 | -
DATP:pyruvate O2-phosphotransferase Purine metabolism EC:2.7.1.40 | DADP + H+ + Phosphoenolpyruvate => DATP + Pyruvate | cytosol | 2.7.1.40 | k79_71_83 | -

Subsystem: Purine metabolism